A KEGG organism pathway
Organism: Serratia sp. HRI (Prokaryotes > Bacteria > Enterobacteria > Serratia)
Derived from the reference map by orthology, which does not show that the pathway is active here.
Only part of this genome's gene assignments is listed here.

Reactions
* Urea => Urea-1-carboxylate. ATP + Urea + HCO3- <=> ADP + Orthophosphate + Urea-1-carboxylate (R00774, EC 6.3.4.6). Catalysed by urea/guanidine carboxylase: uca (GF111_05545).
* Urea-1-carboxylate => CO2. Urea-1-carboxylate + H2O <=> 2 CO2 + 2 Ammonia (R00005, EC 3.5.1.54). Catalysed by allophanate hydrolase: atzF (GF111_05550).
* ATP + Guanidine + HCO3- <=> ADP + Orthophosphate + Carboxyguanidine (R13626, EC 6.3.4.26). Catalysed by urea/guanidine carboxylase: uca.

The pathway described above: Atrazine degradation - Serratia sp. HRI
KEGG pathway serh00791
Class: Metabolism > Xenobiotics biodegradation and metabolism
